85962.8 (emmamglass/Bacterial_Pathogens_GENRE_Database): Cysteine and methionine metabolism
Organism: Helicobacter pylori 26695
19 reactions and 25 genes.
The model file names no subsystems; reactions are grouped by the subsystem or pathway that their identifiers have in BiGG, VMH, KEGG or MetaCyc, so a group may be only a fragment of its pathway.
Gene identifiers with a prefix, such as hpy:HP1210, appear to be sequence matches in KEGG and can belong to other species.

1. Serine Acetyltransferase, EC 2.3.1.30
   Acetyl-CoA + L-Serine <-> CoA + O-Acetyl-L-serine  (cytosol)
   Genes: hpy:HP1210

2. Cysteine Synthase, EC 2.5.1.47, 2.5.1.65
   H2S + O-Acetyl-L-serine -> Acetate + L-Cysteine  (cytosol)
   Genes: hpy:HP0107

3. L-Cysteine Hydrogen-Sulfide-Lyase (Deaminating; Pyruvate-Forming), EC 4.1.99.1, 4.4.1.1, 4.4.1.28
   H2O + L-Cysteine -> NH3 + Pyruvate + H+ + H2S  (cytosol)
   Genes: hpy:HP0106

4. L-Cystine L-Cysteine-Lyase (Deaminating), EC 4.4.1.1, 4.4.1.8
   L-Cystine + H2O <-> Thiocysteine + NH3 + Pyruvate  (cytosol)
   Genes: hpy:HP0106

5. CGT, EC 2.6.1.1, 2.6.1.3
   Mercaptopyruvate + L-Glutamate <-> 2-Oxoglutarate + L-Cysteine  (cytosol)
   Genes: hpy:HP0672

6. L-Cysteate:2-oxoglutarate aminotransferase, EC 2.6.1.1
   L-Cysteate + 2-Oxoglutarate <-> 3-Sulfopyruvate + L-Glutamate  (cytosol)
   Genes: hpy:HP0672

7. 3-Sulfino-L-Alanine:2-Oxoglutarate Aminotransferase, EC 2.6.1.1
   3-Sulfinoalanine + 2-Oxoglutarate <-> 3-Sulfinopyruvate + L-Glutamate  (cytosol)
   Genes: hpy:HP0672

8. 2-keto-4-methylthiobutyrate transamination, EC 2.6.1.5, 2.6.1.57
   4-methylthio 2-oxobutyrate + L-Glutamate <-> 2-Oxoglutarate + L-Methionine  (cytosol)
   Genes: mdv:C5Q96_00430

9. Methionine Adenosyltransferase, EC 2.5.1.6
   H2O + ATP + L-Methionine -> Phosphate + PPi + S-Adenosyl-L-methionine + H+  (cytosol)
   Genes: hpy:HP0197

10. DNA (cytosine-5-)-methyltransferase, EC 2.1.1.37
   S-Adenosyl-L-methionine + DNA cytosine <-> S-Adenosyl-homocysteine + DNA 5-methylcytosine + H+  (cytosol)
   Genes: hpy:HP0051 or hey:MWE_0082 or heo:C694_02485 or hpy:HP1121 or cis:CINS_0044 or mbh:MMB_0688 or hhp:HPSH112_02575 or sgq:SGLAD_v1c04160 or hpy:HP0054 or gle:CJD39_08640 or leq:BCB68_09495 or hcn:HPB14_00245 or ank:AnaeK_3948

11. S-Adenosyl-L-homocysteine homocysteinylribohydrolase, EC 3.2.2.9
   H2O + S-Adenosyl-homocysteine <-> S-Ribosylhomocysteine + Adenine  (cytosol)
   Genes: hpy:HP0089

12. 5'-methylthioadenosine nucleosidase, EC 3.2.2.16, 3.2.2.9
   H2O + 5-Methylthioadenosine <-> 5-Methylthio-D-ribose + Adenine  (cytosol)
   Genes: hpy:HP0089

13. S-(5-deoxy-D-ribos-5-yl)-L-homocysteine homocysteine-lyase[(4S)-4,5-dihydroxypentan-2,3-dione-forming], EC 4.4.1.21
   S-Ribosylhomocysteine -> N-(3-Oxododecanoyl)homoserine lactone + Homocysteine  (cytosol)
   Genes: heo:C694_00520

14. 5-Methyltetrahydrofolate:L-homocysteine S-methyltransferase, EC 2.1.1.13
   5-Methyltetrahydrofolate + Homocysteine <-> L-Methionine + Tetrahydrofolate  (cytosol)
   Genes: daa:AKL17_2636

15. Beta-cystathionase, EC 4.4.1.8
   (2R)-2-azaniumyl-4-{[(2R)-2-azaniumyl-2-carboxylatoethyl]sulfanyl}butanoate + H2O -> Homocysteine + NH3 + Pyruvate  (cytosol)
   Genes: hpy:HP0106

16. 5-Methylthio-5-deoxy-D-ribose-1-phosphate ketol-isomerase, EC 5.3.1.23
   methylthioribose-1-phosphate <-> methylthioribulose-1-phosphate  (cytosol)
   Genes: aae:aq_2114

17. L-Serine hydro-lyase (deaminating), EC 4.3.1.17
   L-Serine <-> Dehydroalanine + H2O  (cytosol)
   Genes: hpy:HP0132

18. Putrescine Aminopropyltransferase, EC 2.5.1.16
   Putrescine + S-Adenosylmethioninamine <-> 5-Methylthioadenosine + Spermidine + H+  (cytosol)
   Genes: hpy:HP0832

19. S-Adenosylmethioninamine:Spermidine 3-Aminopropyltransferase, EC 2.5.1.16, 2.5.1.22
   Spermine + H+ + 5-Methylthioadenosine <-> Spermidine + S-Adenosylmethioninamine  (cytosol)
   Genes: hpy:HP0832

Genes: hpy:HP0051, hey:MWE_0082, heo:C694_02485, hpy:HP1121, cis:CINS_0044, mbh:MMB_0688, hhp:HPSH112_02575, sgq:SGLAD_v1c04160, hpy:HP0054, gle:CJD39_08640, leq:BCB68_09495, hcn:HPB14_00245, ank:AnaeK_3948, hpy:HP0832, hpy:HP1210, hpy:HP0107, hpy:HP0106, aae:aq_2114, hpy:HP0197, heo:C694_00520, daa:AKL17_2636, hpy:HP0132, hpy:HP0089, hpy:HP0672, mdv:C5Q96_00430